Biosynthesis of secondary metabolites - Hahella aquimaris (part 1 of 3)
KEGG pathway hahh01110
Organism: Hahella aquimaris (Prokaryotes > Bacteria > other Gammaproteobacteria > Hahella)
The steps and any description are KEGG's general ones. This genome's genes are matched to them by orthology.
Class: Pathway map

Prodigiosin biosynthesis, L-proline => prodigiosin (module M00837, complete in this genome):
1) L-Proline <=> L-Prolyl-[pcp]. L-Proline + Peptidyl-carrier protein + ATP <=> L-Prolyl-[pcp] + AMP + Diphosphate (R06746, EC 6.2.1.53). Catalysed by L-proline---[L-prolyl-carrier protein] ligase: O5O45_30020; peptidyl carrier protein: O5O45_30030.
2) L-Prolyl-[pcp] <=> Pyrrole-2-carbonyl-[pcp]. L-Prolyl-[pcp] + 2 Electron-transferring flavoprotein <=> Pyrrole-2-carbonyl-[pcp] + 2 Reduced electron-transferring flavoprotein (R06747, EC 1.3.8.14). Catalysed by L-prolyl-PCP dehydrogenase: O5O45_30065.
3) Pyrrole-2-carbonyl-[pcp] <=> Pyrrolyl-2-carboxyl-S-[acyl-carrier protein]. Pyrrole-2-carbonyl-[pcp] + Acyl-carrier protein <=> Pyrrolyl-2-carboxyl-S-[acyl-carrier protein] + Peptidyl-carrier protein (R11665, EC 2.3.1.-). Catalysed by beta-ketoacyl ACP synthase: O5O45_30015.
4) Pyrrolyl-2-carboxyl-S-[acyl-carrier protein] <=> 4-Hydroxy-2,2'-bipyrrole-5-methanol. Pyrrolyl-2-carboxyl-S-[acyl-carrier protein] + Malonyl-CoA + L-Serine <=> 4-Hydroxy-2,2'-bipyrrole-5-methanol + CoA + Acyl-carrier protein + 2 CO2 + H2O (R11667). Catalysed by 4-hydroxy-2,2'-bipyrrole-5-methanol synthase: O5O45_30025.
5) 4-Hydroxy-2,2'-bipyrrole-5-methanol <=> 4-Hydroxy-2,2'-bipyrrole-5-carbaldehyde. 4-Hydroxy-2,2'-bipyrrole-5-methanol + NADP+ <=> 4-Hydroxy-2,2'-bipyrrole-5-carbaldehyde + NADPH + H+ (R11668). Catalysed by 4-hydroxy-2,2'-bipyrrole-5-methanol dehydrogenase: O5O45_30000. Alternatively: 4-Hydroxy-2,2'-bipyrrole-5-methanol + NAD+ <=> 4-Hydroxy-2,2'-bipyrrole-5-carbaldehyde + NADH + H+ (R11669). Catalysed by 4-hydroxy-2,2'-bipyrrole-5-methanol dehydrogenase: O5O45_30000.
6) 4-Hydroxy-2,2'-bipyrrole-5-carbaldehyde <=> 4-Methoxy-2,2'-bipyrrole-5-carbaldehyde. 4-Hydroxy-2,2'-bipyrrole-5-carbaldehyde + S-Adenosyl-L-methionine <=> 4-Methoxy-2,2'-bipyrrole-5-carbaldehyde + S-Adenosyl-L-homocysteine (R11670, EC 2.1.1.-). Catalysed by 4-hydroxy-2,2'-bipyrrole-5-carbaldehyde O-methyltransferase: O5O45_30035.
7) New starting compound: trans-2-Octenal <=> (S)-3-Acetyloctanal. Pyruvate + trans-2-Octenal <=> (S)-3-Acetyloctanal + CO2 (R11141, EC 2.2.1.12). Catalysed by 3-acetyloctanal synthase: O5O45_30045.
8) (S)-3-Acetyloctanal <=> 2-Methyl-3-n-amyl-dihydropyrrole. (S)-3-Acetyloctanal + Amino acid <=> 2-Methyl-3-n-amyl-dihydropyrrole + 2-Oxo acid (R11672, EC 2.6.1.-). Catalysed by 3-acetyloctanal aminotransferase: O5O45_30040.
9) 2-Methyl-3-n-amyl-dihydropyrrole <=> 2-Methyl-3-n-amyl-pyrrole. 2-Methyl-3-n-amyl-dihydropyrrole + FAD <=> 2-Methyl-3-n-amyl-pyrrole + FADH2 (R11661). Catalysed by 2-methyl-3-n-amyl-dihydropyrrolel dehydrogenase: O5O45_30055.
10) 4-Methoxy-2,2'-bipyrrole-5-carbaldehyde + 2-Methyl-3-n-amyl-pyrrole <=> Prodigiosin. 4-Methoxy-2,2'-bipyrrole-5-carbaldehyde + 2-Methyl-3-n-amyl-pyrrole + ATP <=> Prodigiosin + ADP + Orthophosphate (R11662). Catalysed by prodigiosin/undecylprodigiosin synthetase: O5O45_30050.

Valine/isoleucine biosynthesis, pyruvate => valine / 2-oxobutanoate => isoleucine (module M00019, complete in this genome):
1) Pyruvate <=> (S)-2-Acetolactate. (S)-2-Acetolactate + CO2 <=> 2 Pyruvate (R00226, EC 2.2.1.6). Catalysed by acetolactate synthase I/II/III large subunit: O5O45_05165, O5O45_06695, O5O45_19120, ilvG (O5O45_26175), O5O45_30570; acetolactate synthase I/III small subunit: ilvN (O5O45_30575); acetolactate synthase II small subunit: O5O45_26170.
2) (S)-2-Acetolactate <=> 3-Hydroxy-3-methyl-2-oxobutanoic acid (R05071, EC 1.1.1.86). Catalysed by ketol-acid reductoisomerase: ilvC (O5O45_30580).
3) 3-Hydroxy-3-methyl-2-oxobutanoic acid <=> (R)-2,3-Dihydroxy-3-methylbutanoate. (R)-2,3-Dihydroxy-3-methylbutanoate + NADP+ <=> 3-Hydroxy-3-methyl-2-oxobutanoic acid + NADPH + H+ (R04440, EC 1.1.1.86). Catalysed by ketol-acid reductoisomerase: ilvC.
  Alternative to steps 2-3: (S)-2-Acetolactate => (R)-2,3-Dihydroxy-3-methylbutanoate. (R)-2,3-Dihydroxy-3-methylbutanoate + NADP+ <=> (S)-2-Acetolactate + NADPH + H+ (R04439, EC 1.1.1.86). Catalysed by ketol-acid reductoisomerase: ilvC.
4) (R)-2,3-Dihydroxy-3-methylbutanoate <=> 3-Methyl-2-oxobutanoic acid. (R)-2,3-Dihydroxy-3-methylbutanoate <=> 3-Methyl-2-oxobutanoic acid + H2O (R04441, EC 4.2.1.9). Catalysed by dihydroxy-acid dehydratase: ilvD (O5O45_30915).
5) 3-Methyl-2-oxobutanoic acid <=> L-Valine. L-Valine + 2-Oxoglutarate <=> 3-Methyl-2-oxobutanoic acid + L-Glutamate (R01214, EC 2.6.1.42). Catalysed by branched-chain amino acid aminotransferase: O5O45_21070, ilvE (O5O45_26230).
6) New starting compound: 2-Oxobutanoate <=> (S)-2-Aceto-2-hydroxybutanoate. Pyruvate + 2-Oxobutanoate <=> (S)-2-Aceto-2-hydroxybutanoate + CO2 (R08648, EC 2.2.1.6). Catalysed by acetolactate synthase I/II/III large subunit: O5O45_05165, O5O45_06695, O5O45_19120, ilvG, O5O45_30570; acetolactate synthase I/III small subunit: ilvN; acetolactate synthase II small subunit: O5O45_26170.
7) (S)-2-Aceto-2-hydroxybutanoate <=> (R)-3-Hydroxy-3-methyl-2-oxopentanoate (R05069, EC 1.1.1.86). Catalysed by ketol-acid reductoisomerase: ilvC.
8) (R)-3-Hydroxy-3-methyl-2-oxopentanoate <=> (R)-2,3-Dihydroxy-3-methylpentanoate. (R)-2,3-Dihydroxy-3-methylpentanoate + NADP+ <=> (R)-3-Hydroxy-3-methyl-2-oxopentanoate + NADPH + H+ (R05068, EC 1.1.1.86). Catalysed by ketol-acid reductoisomerase: ilvC.
9) (R)-2,3-Dihydroxy-3-methylpentanoate <=> (S)-3-Methyl-2-oxopentanoic acid. (R)-2,3-Dihydroxy-3-methylpentanoate <=> (S)-3-Methyl-2-oxopentanoic acid + H2O (R05070, EC 4.2.1.9). Catalysed by dihydroxy-acid dehydratase: ilvD.
10) (S)-3-Methyl-2-oxopentanoic acid <=> L-Isoleucine. L-Isoleucine + 2-Oxoglutarate <=> (S)-3-Methyl-2-oxopentanoic acid + L-Glutamate (R02199, EC 2.6.1.42). Catalysed by branched-chain amino acid aminotransferase: O5O45_21070, ilvE.

Heme biosynthesis, plants and bacteria, glutamate => heme (module M00121, complete in this genome):
1) L-Glutamate <=> L-Glutamyl-tRNA(Glu). tRNA(Glu) + L-Glutamate + ATP <=> L-Glutamyl-tRNA(Glu) + Diphosphate + AMP (R05578, EC 6.1.1.17). Catalysed by glutamyl-tRNA synthetase: gltX (O5O45_04840).
2) L-Glutamyl-tRNA(Glu) <=> (S)-4-Amino-5-oxopentanoate. L-Glutamyl-tRNA(Glu) + NADPH + H+ <=> (S)-4-Amino-5-oxopentanoate + tRNA(Glu) + NADP+ (R04109, EC 1.2.1.70). Catalysed by glutamyl-tRNA reductase: hemA (O5O45_17695).
3) (S)-4-Amino-5-oxopentanoate <=> 5-Aminolevulinate. 5-Aminolevulinate <=> (S)-4-Amino-5-oxopentanoate (R02272, EC 5.4.3.8). Catalysed by glutamate-1-semialdehyde 2,1-aminomutase: O5O45_03585, hemL (O5O45_28970).
4) 5-Aminolevulinate <=> Porphobilinogen. 2 5-Aminolevulinate <=> Porphobilinogen + 2 H2O (R00036, EC 4.2.1.24). Catalysed by porphobilinogen synthase: hemB (O5O45_21245).
5) Porphobilinogen <=> Hydroxymethylbilane. 4 Porphobilinogen + H2O <=> Hydroxymethylbilane + 4 Ammonia (R00084, EC 2.5.1.61). Catalysed by hydroxymethylbilane synthase: hemC (O5O45_24000).
6) Hydroxymethylbilane <=> Uroporphyrinogen III. Hydroxymethylbilane <=> Uroporphyrinogen III + H2O (R03165, EC 4.2.1.75). Catalysed by uroporphyrinogen-III synthase: O5O45_24005.
7) Uroporphyrinogen III <=> Coproporphyrinogen III. Uroporphyrinogen III <=> Coproporphyrinogen III + 4 CO2 (R03197, EC 4.1.1.37). Catalysed by uroporphyrinogen decarboxylase: hemE (O5O45_30340).
8) Coproporphyrinogen III <=> Protoporphyrinogen IX. Coproporphyrinogen III + Oxygen <=> Protoporphyrinogen IX + 2 CO2 + 2 H2O (R03220, EC 1.3.3.3). Catalysed by coproporphyrinogen III oxidase: hemF (O5O45_25180). Alternatively: Coproporphyrinogen III + 2 S-Adenosyl-L-methionine <=> Protoporphyrinogen IX + 2 CO2 + 2 L-Methionine + 2 5'-Deoxyadenosine (R06895, EC 1.3.98.3). Catalysed by oxygen-independent coproporphyrinogen III oxidase: hemN (O5O45_05180), O5O45_17760.
9) Protoporphyrinogen IX => Protoporphyrin. Protoporphyrinogen IX + 3 Acceptor <=> Protoporphyrin + 3 Reduced acceptor (R12605, EC 1.3.99.-). Catalysed by protoporphyrinogen IX oxidase: hemJ (O5O45_28975).
10) Protoporphyrin <=> Heme. Protoporphyrin + Fe2+ <=> Heme + 2 H+ (R00310, EC 4.98.1.1). Catalysed by protoporphyrin/coproporphyrin ferrochelatase: hemH (O5O45_22790).

Histidine biosynthesis, PRPP => histidine (module M00026, complete in this genome):
1) 5-Phospho-alpha-D-ribose 1-diphosphate <=> 1-(5-Phospho-D-ribosyl)-ATP. 1-(5-Phospho-D-ribosyl)-ATP + Diphosphate <=> ATP + 5-Phospho-alpha-D-ribose 1-diphosphate (R01071, EC 2.4.2.17). Catalysed by ATP phosphoribosyltransferase: hisG (O5O45_01440); ATP phosphoribosyltransferase regulatory subunit: O5O45_01125.
2) 1-(5-Phospho-D-ribosyl)-ATP <=> Phosphoribosyl-AMP. 1-(5-Phospho-D-ribosyl)-ATP + H2O <=> Phosphoribosyl-AMP + Diphosphate (R04035, EC 3.6.1.31). Catalysed by phosphoribosyl-ATP pyrophosphohydrolase: O5O45_20915.
3) Phosphoribosyl-AMP <=> 5-(5-Phospho-D-ribosylaminoformimino)-1-(5-phosphoribosyl)-imidazole-4-carboxamide. Phosphoribosyl-AMP + H2O <=> 5-(5-Phospho-D-ribosylaminoformimino)-1-(5-phosphoribosyl)-imidazole-4-carboxamide (R04037, EC 3.5.4.19). Catalysed by phosphoribosyl-AMP cyclohydrolase: hisI (O5O45_20910).
4) 5-(5-Phospho-D-ribosylaminoformimino)-1-(5-phosphoribosyl)-imidazole-4-carboxamide <=> N-(5'-Phospho-D-1'-ribulosylformimino)-5-amino-1-(5''-phospho-D-ribosyl)-4-imidazolecarboxamide (R04640, EC 5.3.1.16). Catalysed by phosphoribosylformimino-5-aminoimidazole carboxamide ribotide isomerase: hisA (O5O45_19400).
5) N-(5'-Phospho-D-1'-ribulosylformimino)-5-amino-1-(5''-phospho-D-ribosyl)-4-imidazolecarboxamide <=> D-erythro-1-(Imidazol-4-yl)glycerol 3-phosphate. N-(5'-Phospho-D-1'-ribulosylformimino)-5-amino-1-(5''-phospho-D-ribosyl)-4-imidazolecarboxamide + L-Glutamine <=> D-erythro-1-(Imidazol-4-yl)glycerol 3-phosphate + 1-(5'-Phosphoribosyl)-5-amino-4-imidazolecarboxamide + L-Glutamate (R04558, EC 4.3.2.10). Catalysed by imidazole glycerol-phosphate synthase subunit HisF: wbuZ (O5O45_03615), hisF (O5O45_19395); imidazole glycerol-phosphate synthase subunit HisH: hisH (O5O45_03610), hisH (O5O45_19405).
6) D-erythro-1-(Imidazol-4-yl)glycerol 3-phosphate <=> 3-(Imidazol-4-yl)-2-oxopropyl phosphate. D-erythro-1-(Imidazol-4-yl)glycerol 3-phosphate <=> 3-(Imidazol-4-yl)-2-oxopropyl phosphate + H2O (R03457, EC 4.2.1.19). Catalysed by imidazoleglycerol-phosphate dehydratase: hisB (O5O45_19410).
7) 3-(Imidazol-4-yl)-2-oxopropyl phosphate <=> L-Histidinol phosphate. L-Histidinol phosphate + 2-Oxoglutarate <=> 3-(Imidazol-4-yl)-2-oxopropyl phosphate + L-Glutamate (R03243, EC 2.6.1.9). Catalysed by histidinol-phosphate aminotransferase: hisC (O5O45_01450).
8) L-Histidinol phosphate <=> L-Histidinol. Reaction R03013. No gene is listed for this step.
9) L-Histidinol <=> L-Histidinal. L-Histidinol + NAD+ <=> L-Histidinal + NADH + H+ (R03012, EC 1.1.1.23). Catalysed by histidinol dehydrogenase: hisD (O5O45_01445).
10) L-Histidinal <=> L-Histidine. L-Histidinal + H2O + NAD+ <=> L-Histidine + NADH + H+ (R01163, EC 1.1.1.23). Catalysed by histidinol dehydrogenase: hisD.

Siroheme biosynthesis, glutamyl-tRNA => siroheme (module M00846, complete in this genome):
1) L-Glutamyl-tRNA(Glu) <=> (S)-4-Amino-5-oxopentanoate. Reaction R04109 (hemA), as in step 2 of module M00121.
2) (S)-4-Amino-5-oxopentanoate <=> 5-Aminolevulinate. Reaction R02272 (O5O45_03585, hemL), as in step 3 of module M00121.
3) 5-Aminolevulinate <=> Porphobilinogen. Reaction R00036 (hemB), as in step 4 of module M00121.
4) Porphobilinogen <=> Hydroxymethylbilane. Reaction R00084 (hemC), as in step 5 of module M00121.
5) Hydroxymethylbilane <=> Uroporphyrinogen III. Reaction R03165 (O5O45_24005), as in step 6 of module M00121.
6) Uroporphyrinogen III <=> Precorrin 2. 2 S-Adenosyl-L-methionine + Uroporphyrinogen III <=> 2 S-Adenosyl-L-homocysteine + Precorrin 2 (R03194, EC 2.1.1.107). Catalysed by uroporphyrin-III C-methyltransferase / precorrin-2 dehydrogenase / sirohydrochlorin ferrochelatase: cysG (O5O45_06180); uroporphyrin-III C-methyltransferase: O5O45_24010.
7) Precorrin 2 <=> Sirohydrochlorin. Precorrin 2 + NAD+ <=> Sirohydrochlorin + NADH + H+ (R03947, EC 1.3.1.76). Catalysed by uroporphyrin-III C-methyltransferase / precorrin-2 dehydrogenase / sirohydrochlorin ferrochelatase: cysG.
8) Sirohydrochlorin <=> Siroheme. Siroheme + 2 H+ <=> Fe2+ + Sirohydrochlorin (R02864, EC 4.99.1.4). Catalysed by uroporphyrin-III C-methyltransferase / precorrin-2 dehydrogenase / sirohydrochlorin ferrochelatase: cysG.

Shikimate pathway, phosphoenolpyruvate + erythrose-4P => chorismate (module M00022, complete in this genome):
1) Phosphoenolpyruvate + D-Erythrose 4-phosphate <=> 2-Dehydro-3-deoxy-D-arabino-heptonate 7-phosphate. Phosphoenolpyruvate + D-Erythrose 4-phosphate + H2O <=> 2-Dehydro-3-deoxy-D-arabino-heptonate 7-phosphate + Orthophosphate (R01826, EC 2.5.1.54). Catalysed by 3-deoxy-7-phosphoheptulonate synthase: O5O45_06455, O5O45_29745; 3-deoxy-7-phosphoheptulonate synthase: O5O45_13275.
2) 2-Dehydro-3-deoxy-D-arabino-heptonate 7-phosphate <=> 3-Dehydroquinate. 2-Dehydro-3-deoxy-D-arabino-heptonate 7-phosphate <=> 3-Dehydroquinate + Orthophosphate (R03083, EC 4.2.3.4). Catalysed by 3-dehydroquinate synthase: aroB (O5O45_30320).
3) 3-Dehydroquinate <=> 3-Dehydroshikimate. 3-Dehydroquinate <=> 3-Dehydroshikimate + H2O (R03084, EC 4.2.1.10). Catalysed by 3-dehydroquinate dehydratase II: aroQ (O5O45_30150).
4) 3-Dehydroshikimate <=> Shikimate. Shikimate + NADP+ <=> 3-Dehydroshikimate + NADPH + H+ (R02413, EC 1.1.1.25). Catalysed by shikimate dehydrogenase: aroE (O5O45_25175).
5) Shikimate <=> Shikimate 3-phosphate. ATP + Shikimate <=> ADP + Shikimate 3-phosphate (R02412, EC 2.7.1.71). Catalysed by shikimate kinase: aroK (O5O45_30315).
6) Shikimate 3-phosphate <=> 5-O-(1-Carboxyvinyl)-3-phosphoshikimate. Phosphoenolpyruvate + Shikimate 3-phosphate <=> Orthophosphate + 5-O-(1-Carboxyvinyl)-3-phosphoshikimate (R03460, EC 2.5.1.19). Catalysed by cyclohexadieny/prephenate dehydrogenase / 3-phosphoshikimate 1-carboxyvinyltransferase: O5O45_02860.
7) 5-O-(1-Carboxyvinyl)-3-phosphoshikimate <=> Chorismate. 5-O-(1-Carboxyvinyl)-3-phosphoshikimate <=> Chorismate + Orthophosphate (R01714, EC 4.2.3.5). Catalysed by chorismate synthase: aroC (O5O45_06055).

Tryptophan biosynthesis, chorismate => tryptophan (module M00023, complete in this genome):
1) Chorismate <=> Anthranilate. Chorismate + Ammonia <=> Anthranilate + Pyruvate + H2O (R00985, EC 4.1.3.27). Catalysed by anthranilate synthase component I: trpE (O5O45_29575); anthranilate synthase component II: O5O45_29570. Alternatively: Chorismate + L-Glutamine <=> Anthranilate + Pyruvate + L-Glutamate (R00986, EC 4.1.3.27). Catalysed by anthranilate synthase component I: trpE; anthranilate synthase component II: O5O45_29570.
2) Anthranilate <=> N-(5-Phospho-D-ribosyl)anthranilate. N-(5-Phospho-D-ribosyl)anthranilate + Diphosphate <=> Anthranilate + 5-Phospho-alpha-D-ribose 1-diphosphate (R01073, EC 2.4.2.18). Catalysed by anthranilate phosphoribosyltransferase: trpD (O5O45_29565).
3) N-(5-Phospho-D-ribosyl)anthranilate <=> 1-(2-Carboxyphenylamino)-1-deoxy-D-ribulose 5-phosphate (R03509, EC 5.3.1.24). Catalysed by phosphoribosylanthranilate isomerase: O5O45_06110.
4) 1-(2-Carboxyphenylamino)-1-deoxy-D-ribulose 5-phosphate <=> Indoleglycerol phosphate. 1-(2-Carboxyphenylamino)-1-deoxy-D-ribulose 5-phosphate <=> Indoleglycerol phosphate + CO2 + H2O (R03508, EC 4.1.1.48). Catalysed by indole-3-glycerol phosphate synthase: trpC (O5O45_29560).
5) Indoleglycerol phosphate <=> L-Tryptophan. L-Serine + Indoleglycerol phosphate <=> L-Tryptophan + D-Glyceraldehyde 3-phosphate + H2O (R02722, EC 4.2.1.20). Catalysed by tryptophan synthase alpha chain: trpA (O5O45_06120), trpA (O5O45_25755); tryptophan synthase beta chain: trpB (O5O45_06115), trpB (O5O45_25760).

Glyoxylate cycle (module M00012, complete in this genome):
1) Acetyl-CoA + Oxaloacetate <=> Citrate. Citrate + CoA <=> Acetyl-CoA + H2O + Oxaloacetate (R00351, EC 2.3.3.1, 2.3.3.5). Catalysed by citrate synthase: gltA (O5O45_03965), O5O45_06685, O5O45_06690; 2-methylcitrate synthase: prpC (O5O45_13210).
2) Citrate <=> cis-Aconitate. Citrate <=> cis-Aconitate + H2O (R01325, EC 4.2.1.3). Catalysed by aconitate hydratase: acnA (O5O45_26110); aconitate hydratase 2 / 2-methylisocitrate dehydratase: acnB (O5O45_05025).
3) cis-Aconitate <=> Isocitrate. Isocitrate <=> cis-Aconitate + H2O (R01900, EC 4.2.1.3). Catalysed by aconitate hydratase: acnA; aconitate hydratase 2 / 2-methylisocitrate dehydratase: acnB.
4) Isocitrate <=> Glyoxylate. Isocitrate <=> Succinate + Glyoxylate (R00479, EC 4.1.3.1). Catalysed by isocitrate/methylisocitrate lyase: aceA (O5O45_05400).
5) Acetyl-CoA + Glyoxylate <=> (S)-Malate. (S)-Malate + CoA <=> Acetyl-CoA + H2O + Glyoxylate (R00472, EC 2.3.3.9). Catalysed by malate synthase: O5O45_18015.
6) (S)-Malate <=> Oxaloacetate. (S)-Malate + NAD+ <=> Oxaloacetate + NADH + H+ (R00342, EC 1.1.1.37). Catalysed by malate dehydrogenase: O5O45_16570.

Threonine biosynthesis, aspartate => homoserine => threonine (module M00018, complete in this genome):
1) L-Aspartate <=> 4-Phospho-L-aspartate. ATP + L-Aspartate <=> ADP + 4-Phospho-L-aspartate (R00480, EC 2.7.2.4). Catalysed by aspartate kinase: O5O45_01895.
2) 4-Phospho-L-aspartate <=> L-Aspartate 4-semialdehyde. L-Aspartate 4-semialdehyde + Orthophosphate + NADP+ <=> 4-Phospho-L-aspartate + NADPH + H+ (R02291, EC 1.2.1.11). Catalysed by aspartate-semialdehyde dehydrogenase: asd (O5O45_06095).
3) L-Aspartate 4-semialdehyde <=> L-Homoserine. L-Homoserine + NAD+ <=> L-Aspartate 4-semialdehyde + NADH + H+ (R01773, EC 1.1.1.3). Catalysed by homoserine dehydrogenase: O5O45_17475. Alternatively: L-Homoserine + NADP+ <=> L-Aspartate 4-semialdehyde + NADPH + H+ (R01775, EC 1.1.1.3). Catalysed by homoserine dehydrogenase: O5O45_17475.
4) L-Homoserine <=> O-Phospho-L-homoserine. ATP + L-Homoserine <=> ADP + O-Phospho-L-homoserine (R01771, EC 2.7.1.39). Catalysed by phosphoserine / homoserine phosphotransferase: thrH (O5O45_13430); homoserine kinase type II: O5O45_28590.
5) O-Phospho-L-homoserine <=> L-Threonine. O-Phospho-L-homoserine + H2O <=> L-Threonine + Orthophosphate (R01466, EC 4.2.3.1). Catalysed by threonine synthase: thrC (O5O45_17470).

Leucine biosynthesis, 2-oxoisovalerate => 2-oxoisocaproate (module M00432, complete in this genome):
1) 3-Methyl-2-oxobutanoic acid + Acetyl-CoA <=> alpha-Isopropylmalate. alpha-Isopropylmalate + CoA <=> Acetyl-CoA + 3-Methyl-2-oxobutanoic acid + H2O (R01213, EC 2.3.3.13). Catalysed by 2-isopropylmalate synthase: leuA (O5O45_02170), O5O45_30640.
2) alpha-Isopropylmalate <=> (2R,3S)-3-Isopropylmalate. alpha-Isopropylmalate <=> 2-Isopropylmaleate + H2O (R03968, EC 4.2.1.33). Catalysed by 3-isopropylmalate/(R)-2-methylmalate dehydratase large subunit: leuC (O5O45_06080); 3-isopropylmalate/(R)-2-methylmalate dehydratase small subunit: leuD (O5O45_06085). Then: (2R,3S)-3-Isopropylmalate <=> 2-Isopropylmaleate + H2O (R04001, EC 4.2.1.33). Catalysed by 3-isopropylmalate/(R)-2-methylmalate dehydratase large subunit: leuC; 3-isopropylmalate/(R)-2-methylmalate dehydratase small subunit: leuD.
3) (2R,3S)-3-Isopropylmalate => 4-Methyl-2-oxopentanoate. (2R,3S)-3-Isopropylmalate + NAD+ <=> (2S)-2-Isopropyl-3-oxosuccinate + NADH + H+ (R04426, EC 1.1.1.85). Catalysed by 3-isopropylmalate dehydrogenase: leuB (O5O45_06090). Then: 4-Methyl-2-oxopentanoate + CO2 <=> (2S)-2-Isopropyl-3-oxosuccinate (R01652). Non-enzymatic.

dTDP-L-Rha biosynthesis, Glc-1P => dTDP-L-Rha (module M00793, complete in this genome):
1) D-Glucose 1-phosphate <=> dTDP-glucose. dTTP + D-Glucose 1-phosphate <=> Diphosphate + dTDP-glucose (R02328, EC 2.7.7.24). Catalysed by glucose-1-phosphate thymidylyltransferase: rfbA (O5O45_05995).
2) dTDP-glucose <=> dTDP-4-oxo-6-deoxy-D-glucose. dTDP-glucose <=> dTDP-4-oxo-6-deoxy-D-glucose + H2O (R06513, EC 4.2.1.46). Catalysed by dTDP-glucose 4,6-dehydratase: rfbB (O5O45_05990).
3) dTDP-4-oxo-6-deoxy-D-glucose <=> dTDP-4-dehydro-beta-L-rhamnose (R06514, EC 5.1.3.13). Catalysed by dTDP-4-dehydrorhamnose 3,5-epimerase: rfbC (O5O45_06000).
4) dTDP-4-dehydro-beta-L-rhamnose <=> dTDP-L-rhamnose. dTDP-L-rhamnose + NADP+ <=> dTDP-4-dehydro-beta-L-rhamnose + NADPH + H+ (R02777, EC 1.1.1.133). Catalysed by dTDP-4-dehydrorhamnose reductase: rfbD (O5O45_06005), O5O45_17770, O5O45_24155.

Cysteine biosynthesis, serine => cysteine (module M00021, complete in this genome):
1) L-Serine <=> O-Acetyl-L-serine. L-Serine + Acetyl-CoA <=> O-Acetyl-L-serine + CoA (R00586, EC 2.3.1.30). Catalysed by serine O-acetyltransferase: O5O45_03620, cysE (O5O45_15360), O5O45_29385, O5O45_29425, O5O45_29430.
2) O-Acetyl-L-serine + Hydrogen sulfide <=> L-Cysteine. O-Acetyl-L-serine + Hydrogen sulfide <=> L-Cysteine + Acetate (R00897, EC 2.5.1.47). Catalysed by cysteine synthase: cysK (O5O45_13565), O5O45_27160.

Photorespiration (module M00532, partly present):
1) D-Ribulose 1,5-bisphosphate <=> 2-Phosphoglycolate + 3-Phospho-D-glycerate. Reaction R03140. No gene is listed for this step.
2) 2-Phosphoglycolate <=> Glycolate. 2-Phosphoglycolate + H2O <=> Glycolate + Orthophosphate (R01334, EC 3.1.3.18). Catalysed by phosphoglycolate phosphatase: O5O45_04965, O5O45_11185, O5O45_29640.
3) Glycolate + Oxygen <=> Glyoxylate + Hydrogen peroxide (R00475, EC 1.1.3.15). Catalysed by glycolate dehydrogenase FAD-linked subunit: O5O45_31140; glycolate dehydrogenase FAD-binding subunit: glcE (O5O45_31145); glycolate dehydrogenase iron-sulfur subunit: glcF (O5O45_31150).
4) Hydrogen peroxide <=> Oxygen. 2 Hydrogen peroxide <=> Oxygen + 2 H2O (R00009, EC 1.11.1.6). Catalysed by catalase: O5O45_11075.
5) From the product of step 3: Glyoxylate + L-Glutamate <=> 2-Oxoglutarate + Glycine. Glycine + 2-Oxoglutarate <=> Glyoxylate + L-Glutamate (R00372, EC 2.6.1.44). Catalysed by alanine-glyoxylate transaminase / serine-glyoxylate transaminase / serine-pyruvate transaminase: O5O45_01270.
  Alternative to step 5: Glyoxylate => Glycine. L-Alanine + Glyoxylate <=> Pyruvate + Glycine (R00369, EC 2.6.1.44). Catalysed by alanine-glyoxylate transaminase / serine-glyoxylate transaminase / serine-pyruvate transaminase: O5O45_01270.
6) Glycine <=> L-Serine. 5,10-Methylenetetrahydrofolate + Glycine + H2O <=> Tetrahydrofolate + L-Serine (R00945, EC 2.1.2.1). Catalysed by glycine hydroxymethyltransferase: glyA (O5O45_08260), glyA (O5O45_30360).
7) L-Serine + Glyoxylate <=> Hydroxypyruvate + Glycine (R00588, EC 2.6.1.45). Catalysed by alanine-glyoxylate transaminase / serine-glyoxylate transaminase / serine-pyruvate transaminase: O5O45_01270.
8) Hydroxypyruvate <=> D-Glycerate. D-Glycerate + NAD+ <=> Hydroxypyruvate + NADH + H+ (R01388, EC 1.1.1.29, 1.1.1.81). Catalysed by glycerate dehydrogenase: O5O45_18635; glyoxylate/hydroxypyruvate reductase: O5O45_26860. Alternatively: D-Glycerate + NADP+ <=> Hydroxypyruvate + NADPH + H+ (R01392, EC 1.1.1.79, 1.1.1.81). Catalysed by glyoxylate/hydroxypyruvate reductase: O5O45_26860.
9) D-Glycerate <=> 3-Phospho-D-glycerate. Reaction R01514. No gene is listed for this step.
10) From the product of step 7: Glycine <=> Ammonia. Glycine + Tetrahydrofolate + NAD+ <=> 5,10-Methylenetetrahydrofolate + Ammonia + CO2 + NADH + H+ (R01221, EC 1.4.1.27). Catalysed by glycine cleavage system P protein (glycine dehydrogenase): gcvP (O5O45_08255); dihydrolipoyl dehydrogenase: lpdA (O5O45_04000), lpdA (O5O45_21825), O5O45_24635; glycine cleavage system T protein (aminomethyltransferase): gcvT (O5O45_08270); glycine cleavage system H protein: O5O45_05730, O5O45_05750, gcvH (O5O45_08250), O5O45_26315, O5O45_28250, gcvH (O5O45_30210).

Riboflavin biosynthesis, plants and bacteria, GTP => riboflavin/FMN/FAD (module M00125, partly present):
1) GTP <=> 2,5-Diamino-6-(5-phospho-D-ribosylamino)pyrimidin-4(3H)-one. GTP + 4 H2O <=> Formate + 2,5-Diamino-6-(5-phospho-D-ribosylamino)pyrimidin-4(3H)-one + 2 Orthophosphate (R00425, EC 3.5.4.25). Catalysed by GTP cyclohydrolase II: ribA (O5O45_30850); 3,4-dihydroxy 2-butanone 4-phosphate synthase / GTP cyclohydrolase II: ribBA (O5O45_30380).
2) 2,5-Diamino-6-(5-phospho-D-ribosylamino)pyrimidin-4(3H)-one <=> 5-Amino-6-(5'-phosphoribosylamino)uracil. 2,5-Diamino-6-(5-phospho-D-ribosylamino)pyrimidin-4(3H)-one + H2O <=> 5-Amino-6-(5'-phosphoribosylamino)uracil + Ammonia (R03459, EC 3.5.4.26). Catalysed by diaminohydroxyphosphoribosylaminopyrimidine deaminase / 5-amino-6-(5-phosphoribosylamino)uracil reductase: ribD (O5O45_30370).
3) 5-Amino-6-(5'-phosphoribosylamino)uracil <=> 5-Amino-6-(5'-phospho-D-ribitylamino)uracil. 5-Amino-6-(5'-phospho-D-ribitylamino)uracil + NADP+ <=> 5-Amino-6-(5'-phosphoribosylamino)uracil + NADPH + H+ (R03458, EC 1.1.1.193). Catalysed by diaminohydroxyphosphoribosylaminopyrimidine deaminase / 5-amino-6-(5-phosphoribosylamino)uracil reductase: ribD.
4) 5-Amino-6-(5'-phospho-D-ribitylamino)uracil <=> 5-Amino-6-(1-D-ribitylamino)uracil. Reaction R07280. No gene is listed for this step.
5) New starting compound: D-Ribulose 5-phosphate <=> L-3,4-Dihydroxybutan-2-one 4-phosphate. D-Ribulose 5-phosphate <=> L-3,4-Dihydroxybutan-2-one 4-phosphate + Formate (R07281, EC 4.1.99.12). Catalysed by 3,4-dihydroxy 2-butanone 4-phosphate synthase: ribB (O5O45_19190); 3,4-dihydroxy 2-butanone 4-phosphate synthase / GTP cyclohydrolase II: ribBA.
6) 5-Amino-6-(1-D-ribitylamino)uracil + L-3,4-Dihydroxybutan-2-one 4-phosphate <=> 6,7-Dimethyl-8-(D-ribityl)lumazine. 5-Amino-6-(1-D-ribitylamino)uracil + L-3,4-Dihydroxybutan-2-one 4-phosphate <=> 6,7-Dimethyl-8-(D-ribityl)lumazine + 2 H2O + Orthophosphate (R04457, EC 2.5.1.78). Catalysed by 6,7-dimethyl-8-ribityllumazine synthase: ribE (O5O45_30385).
7) 6,7-Dimethyl-8-(D-ribityl)lumazine <=> Riboflavin. 2 6,7-Dimethyl-8-(D-ribityl)lumazine <=> Riboflavin + 5-Amino-6-(1-D-ribitylamino)uracil (R00066, EC 2.5.1.9). Catalysed by riboflavin synthase: O5O45_13380, O5O45_30375.
8) Riboflavin <=> FMN. ATP + Riboflavin <=> ADP + FMN (R00549, EC 2.7.1.26). Catalysed by riboflavin kinase / FMN adenylyltransferase: ribF (O5O45_30465).
9) FMN <=> FAD. ATP + FMN <=> Diphosphate + FAD (R00161, EC 2.7.7.2). Catalysed by riboflavin kinase / FMN adenylyltransferase: ribF.

Ubiquinone biosynthesis, prokaryotes, chorismate (+ polyprenyl-PP) => ubiquinol (module M00117, partly present):
1) Chorismate <=> 4-Hydroxybenzoate. Reaction R01302. No gene is listed for this step.
2) 4-Hydroxybenzoate + all-trans-Polyprenyl diphosphate <=> 4-Hydroxy-3-polyprenylbenzoate. all-trans-Polyprenyl diphosphate + 4-Hydroxybenzoate <=> 4-Hydroxy-3-polyprenylbenzoate + Diphosphate (R05000, EC 2.5.1.39). Catalysed by 4-hydroxybenzoate polyprenyltransferase: ubiA (O5O45_22260).
3) 4-Hydroxy-3-polyprenylbenzoate <=> 2-Polyprenylphenol. 2-Polyprenylphenol + CO2 <=> 4-Hydroxy-3-polyprenylbenzoate (R04985, EC 4.1.1.98). Catalysed by 4-hydroxy-3-polyprenylbenzoate decarboxylase: ubiD (O5O45_24025); flavin prenyltransferase: O5O45_31185.
4) 2-Polyprenylphenol <=> 2-Polyprenyl-6-hydroxyphenol. 2-Polyprenylphenol + NADPH + H+ + Oxygen <=> 2-Polyprenyl-6-hydroxyphenol + NADP+ + H2O (R08768, EC 1.14.13.240). Catalysed by 2-polyprenylphenol 6-hydroxylase: O5O45_20940.
5) 2-Polyprenyl-6-hydroxyphenol <=> 2-Polyprenyl-6-methoxyphenol. 2-Polyprenyl-6-hydroxyphenol + S-Adenosyl-L-methionine <=> 2-Polyprenyl-6-methoxyphenol + S-Adenosyl-L-homocysteine (R08769, EC 2.1.1.222). Catalysed by 2-polyprenyl-6-hydroxyphenyl methylase / 3-demethylubiquinone-9 3-methyltransferase: ubiG (O5O45_14915).
6) 2-Polyprenyl-6-methoxyphenol <=> 2-Methoxy-6-all-trans-polyprenyl-1,4-benzoquinol. 2-Polyprenyl-6-methoxyphenol + Oxygen <=> 2-Methoxy-6-all-trans-polyprenyl-1,4-benzoquinol + H2O (R12658, EC 1.14.13.-). Catalysed by 2-octaprenyl-6-methoxyphenol hydroxylase: ubiH (O5O45_20945).
7) 2-Methoxy-6-all-trans-polyprenyl-1,4-benzoquinol <=> 5-Methoxy-2-methyl-3-(all-trans-polyprenyl)benzene-1,4-diol. S-Adenosyl-L-methionine + 2-Methoxy-6-all-trans-polyprenyl-1,4-benzoquinol <=> S-Adenosyl-L-homocysteine + 5-Methoxy-2-methyl-3-(all-trans-polyprenyl)benzene-1,4-diol (R09737, EC 2.1.1.201). Catalysed by demethylmenaquinone methyltransferase / 2-methoxy-6-polyprenyl-1,4-benzoquinol methylase: ubiE (O5O45_20895).
8) 5-Methoxy-2-methyl-3-(all-trans-polyprenyl)benzene-1,4-diol <=> 3-Demethylubiquinol. 5-Methoxy-2-methyl-3-(all-trans-polyprenyl)benzene-1,4-diol + Reduced acceptor + Oxygen <=> 3-Demethylubiquinol + Acceptor + H2O (R12067, EC 1.14.99.60). Catalysed by 3-demethoxyubiquinol 3-hydroxylase: O5O45_22320; 3-demethoxyubiquinol 3-hydroxylase: O5O45_00765.
9) 3-Demethylubiquinol <=> Ubiquinol. S-Adenosyl-L-methionine + 3-Demethylubiquinol <=> S-Adenosyl-L-homocysteine + Ubiquinol (R12657, EC 2.1.1.64). Catalysed by 2-polyprenyl-6-hydroxyphenyl methylase / 3-demethylubiquinone-9 3-methyltransferase: ubiG.

C5 isoprenoid biosynthesis, non-mevalonate pathway (module M00096, partly present):
1) D-Glyceraldehyde 3-phosphate + Pyruvate <=> 1-Deoxy-D-xylulose 5-phosphate. Pyruvate + D-Glyceraldehyde 3-phosphate <=> 1-Deoxy-D-xylulose 5-phosphate + CO2 (R05636, EC 2.2.1.7). Catalysed by 1-deoxy-D-xylulose-5-phosphate synthase: dxs (O5O45_30855).
2) 1-Deoxy-D-xylulose 5-phosphate <=> 2-C-Methyl-D-erythritol 4-phosphate. 2-C-Methyl-D-erythritol 4-phosphate + NADP+ <=> 1-Deoxy-D-xylulose 5-phosphate + NADPH + H+ (R05688, EC 1.1.1.267). Catalysed by 1-deoxy-D-xylulose-5-phosphate reductoisomerase: ispC (O5O45_01710).
3) 2-C-Methyl-D-erythritol 4-phosphate <=> 4-(Cytidine 5'-diphospho)-2-C-methyl-D-erythritol. 2-C-Methyl-D-erythritol 4-phosphate + CTP <=> 4-(Cytidine 5'-diphospho)-2-C-methyl-D-erythritol + Diphosphate (R05633, EC 2.7.7.60). Catalysed by 2-C-methyl-D-erythritol 4-phosphate cytidylyltransferase: ispD (O5O45_17060).
